Cardiolipin Biosynthesis CL(14:0/i-14:0/21:0/i-22:0) (PW204776)

Organism: Homo sapiens
Category: Metabolic

Summary
Cardiolipin (CL) is an important component of the inner mitochondrial membrane where it constitutes about 20% of the total lipid composition. It is essential for the optimal function of numerous enzymes that are involved in mitochondrial energy metabolism (Wikipedia). Cardiolipin biosynthesis occurs mainly in the mitochondria, but there also exists an alternative synthesis route for CDP-diacylglycerol that takes place in the endoplasmic reticulum. This second route may supplement this pathway. All membrane-localized enzymes are coloured dark green in the image. First, dihydroxyacetone phosphate (or glycerone phosphate) from glycolysis is used by the cytosolic enzyme glycerol-3-phosphate dehydrogenase [NAD(+)] to synthesize sn-glycerol 3-phosphate. Second, the mitochondrial outer membrane enzyme glycerol-3-phosphate acyltransferase esterifies an acyl-group to the sn-1 position of sn-glycerol 3-phosphate to form 1-acyl-sn-glycerol 3-phosphate (lysophosphatidic acid or LPA). Third, the enzyme 1-acyl-sn-glycerol-3-phosphate acyltransferase converts LPA into phosphatidic acid (PA or 1,2-diacyl-sn-glycerol 3-phosphate) by esterifying an acyl-group to the sn-2 position of the glycerol backbone. PA is then transferred to the inner mitochondrial membrane to continue cardiolipin synthesis. Fourth, magnesium-dependent phosphatidate cytidylyltransferase catalyzes the conversion of PA into CDP-diacylglycerol. Fifth, CDP-diacylglycerol--glycerol-3-phosphate 3-phosphatidyltransferase synthesizes phosphatidylglycerophosphate (PGP). Sixth, phosphatidylglycerophosphatase and protein-tyrosine phosphatase dephosphorylates PGP to form phosphatidylglycerol (PG). Last, cardiolipin synthase catalyzes the synthesis of cardiolipin by transferring a phosphatidyl group from a second CDP-diacylglycerol to PG. It requires a divalent metal cation cofactor.

References
PMID 16678169, PMID 21173190, PMID 22409430, PMID 18238778, PMID 16460752